The Consensus Genome-Scale Metabolic Model of Yeast (SysBioChalmers/workshops): Glycerolipid metabolism (part 2 of 3)
Organism: Saccharomyces cerevisiae S288C
331 reactions and 29 genes.

reaction | equation | compartment | EC | gene rule | PMID
r_2924: PE (1-16:0, 2-16:1) diacylglycerol (1-16:1, 2-18:1) acyltransferase, ER membrane | diglyceride (1-16:1, 2-18:1) + phosphatidylethanolamine (1-16:0, 2-16:1) <=> triglyceride (1-16:1, 2-18:1, 3-16:1) + 1-acylglycerophosphoethanolamine (16:0) | endoplasmic reticulum membrane | 2.3.1.158 | LRO1 | -
r_2925: PE (1-16:1, 2-16:1) diacylglycerol (1-16:1, 2-18:1) acyltransferase, ER membrane | diglyceride (1-16:1, 2-18:1) + phosphatidylethanolamine (1-16:1, 2-16:1) <=> triglyceride (1-16:1, 2-18:1, 3-16:1) + 1-acylglycerophosphoethanolamine (16:1) | endoplasmic reticulum membrane | 2.3.1.158 | LRO1 | -
r_2926: PE (1-18:0, 2-16:1) diacylglycerol (1-16:1, 2-18:1) acyltransferase, ER membrane | diglyceride (1-16:1, 2-18:1) + phosphatidylethanolamine (1-18:0, 2-16:1) <=> triglyceride (1-16:1, 2-18:1, 3-16:1) + 1-acylglycerophosphoethanolamine (18:0) | endoplasmic reticulum membrane | 2.3.1.158 | LRO1 | -
r_2927: PE (1-18:1, 2-16:1) diacylglycerol (1-16:1, 2-18:1) acyltransferase, ER membrane | diglyceride (1-16:1, 2-18:1) + phosphatidylethanolamine (1-18:1, 2-16:1) <=> triglyceride (1-16:1, 2-18:1, 3-16:1) + 1-acylglycerophosphoethanolamine (18:1) | endoplasmic reticulum membrane | 2.3.1.158 | LRO1 | -
r_2988: PC (1-16:0, 2-16:1) diacylglycerol (1-16:1, 2-18:1) acyltransferase, ER membrane | diglyceride (1-16:1, 2-18:1) + phosphatidylcholine (1-16:0, 2-16:1) <=> triglyceride (1-16:1, 2-18:1, 3-16:1) + 1-acylglycerophosphocholine (16:0) | endoplasmic reticulum membrane | 2.3.1.158 | LRO1 | -
r_2989: PC (1-16:1, 2-16:1) diacylglycerol (1-16:1, 2-18:1) acyltransferase, ER membrane | diglyceride (1-16:1, 2-18:1) + phosphatidylcholine (1-16:1, 2-16:1) <=> triglyceride (1-16:1, 2-18:1, 3-16:1) + 1-acylglycerophosphocholine (16:1) | endoplasmic reticulum membrane | 2.3.1.158 | LRO1 | -
r_2991: PC (1-18:1, 2-16:1) diacylglycerol (1-16:1, 2-18:1) acyltransferase, ER membrane | diglyceride (1-16:1, 2-18:1) + phosphatidylcholine (1-18:1, 2-16:1) <=> triglyceride (1-16:1, 2-18:1, 3-16:1) + 1-acylglycerophosphocholine (18:1) | endoplasmic reticulum membrane | 2.3.1.158 | LRO1 | -
r_2995: PC (1-18:1, 2-18:1) diacylglycerol (1-16:1, 2-18:1) acyltransferase, ER membrane | diglyceride (1-16:1, 2-18:1) + phosphatidylcholine (1-18:1, 2-18:1) <=> triglyceride (1-16:1, 2-18:1, 3-18:1) + 1-acylglycerophosphocholine (18:1) | endoplasmic reticulum membrane | 2.3.1.158 | LRO1 | -
r_2928: PE (1-16:0, 2-18:1) diacylglycerol (1-16:1, 2-18:1) acyltransferase, ER membrane | diglyceride (1-16:1, 2-18:1) + phosphatidylethanolamine (1-16:0, 2-18:1) <=> triglyceride (1-16:1, 2-18:1, 3-18:1) + 1-acylglycerophosphoethanolamine (16:0) | endoplasmic reticulum membrane | 2.3.1.158 | LRO1 | -
r_2929: PE (1-16:1, 2-18:1) diacylglycerol (1-16:1, 2-18:1) acyltransferase, ER membrane | diglyceride (1-16:1, 2-18:1) + phosphatidylethanolamine (1-16:1, 2-18:1) <=> triglyceride (1-16:1, 2-18:1, 3-18:1) + 1-acylglycerophosphoethanolamine (16:1) | endoplasmic reticulum membrane | 2.3.1.158 | LRO1 | -
r_2930: PE (1-18:0, 2-18:1) diacylglycerol (1-16:1, 2-18:1) acyltransferase, ER membrane | diglyceride (1-16:1, 2-18:1) + phosphatidylethanolamine (1-18:0, 2-18:1) <=> triglyceride (1-16:1, 2-18:1, 3-18:1) + 1-acylglycerophosphoethanolamine (18:0) | endoplasmic reticulum membrane | 2.3.1.158 | LRO1 | -
r_2931: PE (1-18:1, 2-18:1) diacylglycerol (1-16:1, 2-18:1) acyltransferase, ER membrane | diglyceride (1-16:1, 2-18:1) + phosphatidylethanolamine (1-18:1, 2-18:1) <=> triglyceride (1-16:1, 2-18:1, 3-18:1) + 1-acylglycerophosphoethanolamine (18:1) | endoplasmic reticulum membrane | 2.3.1.158 | LRO1 | -
r_2992: PC (1-16:0, 2-18:1) diacylglycerol (1-16:1, 2-18:1) acyltransferase, ER membrane | diglyceride (1-16:1, 2-18:1) + phosphatidylcholine (1-16:0, 2-18:1) <=> triglyceride (1-16:1, 2-18:1, 3-18:1) + 1-acylglycerophosphocholine (16:0) | endoplasmic reticulum membrane | 2.3.1.158 | LRO1 | -
r_2993: PC (1-16:1, 2-18:1) diacylglycerol (1-16:1, 2-18:1) acyltransferase, ER membrane | diglyceride (1-16:1, 2-18:1) + phosphatidylcholine (1-16:1, 2-18:1) <=> triglyceride (1-16:1, 2-18:1, 3-18:1) + 1-acylglycerophosphocholine (16:1) | endoplasmic reticulum membrane | 2.3.1.158 | LRO1 | -
r_2994: PC (1-18:0, 2-18:1) diacylglycerol (1-16:1, 2-18:1) acyltransferase, ER membrane | diglyceride (1-16:1, 2-18:1) + phosphatidylcholine (1-18:0, 2-18:1) <=> triglyceride (1-16:1, 2-18:1, 3-18:1) + 1-acylglycerophosphocholine (18:0) | endoplasmic reticulum membrane | 2.3.1.158 | LRO1 | -
r_2998: PC (1-18:0, 2-16:1) diacylglycerol (1-18:0, 2-18:1) acyltransferase, ER membrane | diglyceride (1-18:0, 2-18:1) + phosphatidylcholine (1-18:0, 2-16:1) <=> triglyceride (1-18:0, 2-18:1, 3-16:1) + 1-acylglycerophosphocholine (18:0) | endoplasmic reticulum membrane | 2.3.1.158 | LRO1 | -
r_2932: PE (1-16:0, 2-16:1) diacylglycerol (1-18:0, 2-18:1) acyltransferase, ER membrane | diglyceride (1-18:0, 2-18:1) + phosphatidylethanolamine (1-16:0, 2-16:1) <=> triglyceride (1-18:0, 2-18:1, 3-16:1) + 1-acylglycerophosphoethanolamine (16:0) | endoplasmic reticulum membrane | 2.3.1.158 | LRO1 | -
r_2933: PE (1-16:1, 2-16:1) diacylglycerol (1-18:0, 2-18:1) acyltransferase, ER membrane | diglyceride (1-18:0, 2-18:1) + phosphatidylethanolamine (1-16:1, 2-16:1) <=> triglyceride (1-18:0, 2-18:1, 3-16:1) + 1-acylglycerophosphoethanolamine (16:1) | endoplasmic reticulum membrane | 2.3.1.158 | LRO1 | -
r_2934: PE (1-18:0, 2-16:1) diacylglycerol (1-18:0, 2-18:1) acyltransferase, ER membrane | diglyceride (1-18:0, 2-18:1) + phosphatidylethanolamine (1-18:0, 2-16:1) <=> triglyceride (1-18:0, 2-18:1, 3-16:1) + 1-acylglycerophosphoethanolamine (18:0) | endoplasmic reticulum membrane | 2.3.1.158 | LRO1 | -
r_2935: PE (1-18:1, 2-16:1) diacylglycerol (1-18:0, 2-18:1) acyltransferase, ER membrane | diglyceride (1-18:0, 2-18:1) + phosphatidylethanolamine (1-18:1, 2-16:1) <=> triglyceride (1-18:0, 2-18:1, 3-16:1) + 1-acylglycerophosphoethanolamine (18:1) | endoplasmic reticulum membrane | 2.3.1.158 | LRO1 | -
r_2996: PC (1-16:0, 2-16:1) diacylglycerol (1-18:0, 2-18:1) acyltransferase, ER membrane | diglyceride (1-18:0, 2-18:1) + phosphatidylcholine (1-16:0, 2-16:1) <=> triglyceride (1-18:0, 2-18:1, 3-16:1) + 1-acylglycerophosphocholine (16:0) | endoplasmic reticulum membrane | 2.3.1.158 | LRO1 | -
r_2997: PC (1-16:1, 2-16:1) diacylglycerol (1-18:0, 2-18:1) acyltransferase, ER membrane | diglyceride (1-18:0, 2-18:1) + phosphatidylcholine (1-16:1, 2-16:1) <=> triglyceride (1-18:0, 2-18:1, 3-16:1) + 1-acylglycerophosphocholine (16:1) | endoplasmic reticulum membrane | 2.3.1.158 | LRO1 | -
r_2999: PC (1-18:1, 2-16:1) diacylglycerol (1-18:0, 2-18:1) acyltransferase, ER membrane | diglyceride (1-18:0, 2-18:1) + phosphatidylcholine (1-18:1, 2-16:1) <=> triglyceride (1-18:0, 2-18:1, 3-16:1) + 1-acylglycerophosphocholine (18:1) | endoplasmic reticulum membrane | 2.3.1.158 | LRO1 | -
r_3003: PC (1-18:1, 2-18:1) diacylglycerol (1-18:0, 2-18:1) acyltransferase, ER membrane | diglyceride (1-18:0, 2-18:1) + phosphatidylcholine (1-18:1, 2-18:1) <=> triglyceride (1-18:0, 2-18:1, 3-18:1) + 1-acylglycerophosphocholine (18:1) | endoplasmic reticulum membrane | 2.3.1.158 | LRO1 | -
r_2936: PE (1-16:0, 2-18:1) diacylglycerol (1-18:0, 2-18:1) acyltransferase, ER membrane | diglyceride (1-18:0, 2-18:1) + phosphatidylethanolamine (1-16:0, 2-18:1) <=> triglyceride (1-18:0, 2-18:1, 3-18:1) + 1-acylglycerophosphoethanolamine (16:0) | endoplasmic reticulum membrane | 2.3.1.158 | LRO1 | -
r_2937: PE (1-16:1, 2-18:1) diacylglycerol (1-18:0, 2-18:1) acyltransferase, ER membrane | diglyceride (1-18:0, 2-18:1) + phosphatidylethanolamine (1-16:1, 2-18:1) <=> triglyceride (1-18:0, 2-18:1, 3-18:1) + 1-acylglycerophosphoethanolamine (16:1) | endoplasmic reticulum membrane | 2.3.1.158 | LRO1 | -
r_2938: PE (1-18:0, 2-18:1) diacylglycerol (1-18:0, 2-18:1) acyltransferase, ER membrane | diglyceride (1-18:0, 2-18:1) + phosphatidylethanolamine (1-18:0, 2-18:1) <=> triglyceride (1-18:0, 2-18:1, 3-18:1) + 1-acylglycerophosphoethanolamine (18:0) | endoplasmic reticulum membrane | 2.3.1.158 | LRO1 | -
r_2939: PE (1-18:1, 2-18:1) diacylglycerol (1-18:0, 2-18:1) acyltransferase, ER membrane | diglyceride (1-18:0, 2-18:1) + phosphatidylethanolamine (1-18:1, 2-18:1) <=> triglyceride (1-18:0, 2-18:1, 3-18:1) + 1-acylglycerophosphoethanolamine (18:1) | endoplasmic reticulum membrane | 2.3.1.158 | LRO1 | -
r_3000: PC (1-16:0, 2-18:1) diacylglycerol (1-18:0, 2-18:1) acyltransferase, ER membrane | diglyceride (1-18:0, 2-18:1) + phosphatidylcholine (1-16:0, 2-18:1) <=> triglyceride (1-18:0, 2-18:1, 3-18:1) + 1-acylglycerophosphocholine (16:0) | endoplasmic reticulum membrane | 2.3.1.158 | LRO1 | -
r_3001: PC (1-16:1, 2-18:1) diacylglycerol (1-18:0, 2-18:1) acyltransferase, ER membrane | diglyceride (1-18:0, 2-18:1) + phosphatidylcholine (1-16:1, 2-18:1) <=> triglyceride (1-18:0, 2-18:1, 3-18:1) + 1-acylglycerophosphocholine (16:1) | endoplasmic reticulum membrane | 2.3.1.158 | LRO1 | -
r_3002: PC (1-18:0, 2-18:1) diacylglycerol (1-18:0, 2-18:1) acyltransferase, ER membrane | diglyceride (1-18:0, 2-18:1) + phosphatidylcholine (1-18:0, 2-18:1) <=> triglyceride (1-18:0, 2-18:1, 3-18:1) + 1-acylglycerophosphocholine (18:0) | endoplasmic reticulum membrane | 2.3.1.158 | LRO1 | -
r_3006: PC (1-18:0, 2-16:1) diacylglycerol (1-18:1, 2-18:1) acyltransferase, ER membrane | diglyceride (1-18:1, 2-18:1) + phosphatidylcholine (1-18:0, 2-16:1) <=> triglyceride (1-18:1, 2-18:1, 3-16:1) + 1-acylglycerophosphocholine (18:0) | endoplasmic reticulum membrane | 2.3.1.158 | LRO1 | -
r_2940: PE (1-16:0, 2-16:1) diacylglycerol (1-18:1, 2-18:1) acyltransferase, ER membrane | diglyceride (1-18:1, 2-18:1) + phosphatidylethanolamine (1-16:0, 2-16:1) <=> triglyceride (1-18:1, 2-18:1, 3-16:1) + 1-acylglycerophosphoethanolamine (16:0) | endoplasmic reticulum membrane | 2.3.1.158 | LRO1 | -
r_2941: PE (1-16:1, 2-16:1) diacylglycerol (1-18:1, 2-18:1) acyltransferase, ER membrane | diglyceride (1-18:1, 2-18:1) + phosphatidylethanolamine (1-16:1, 2-16:1) <=> triglyceride (1-18:1, 2-18:1, 3-16:1) + 1-acylglycerophosphoethanolamine (16:1) | endoplasmic reticulum membrane | 2.3.1.158 | LRO1 | -
r_2942: PE (1-18:0, 2-16:1) diacylglycerol (1-18:1, 2-18:1) acyltransferase, ER membrane | diglyceride (1-18:1, 2-18:1) + phosphatidylethanolamine (1-18:0, 2-16:1) <=> triglyceride (1-18:1, 2-18:1, 3-16:1) + 1-acylglycerophosphoethanolamine (18:0) | endoplasmic reticulum membrane | 2.3.1.158 | LRO1 | -
r_2943: PE (1-18:1, 2-16:1) diacylglycerol (1-18:1, 2-18:1) acyltransferase, ER membrane | diglyceride (1-18:1, 2-18:1) + phosphatidylethanolamine (1-18:1, 2-16:1) <=> triglyceride (1-18:1, 2-18:1, 3-16:1) + 1-acylglycerophosphoethanolamine (18:1) | endoplasmic reticulum membrane | 2.3.1.158 | LRO1 | -
r_3004: PC (1-16:0, 2-16:1) diacylglycerol (1-18:1, 2-18:1) acyltransferase, ER membrane | diglyceride (1-18:1, 2-18:1) + phosphatidylcholine (1-16:0, 2-16:1) <=> triglyceride (1-18:1, 2-18:1, 3-16:1) + 1-acylglycerophosphocholine (16:0) | endoplasmic reticulum membrane | 2.3.1.158 | LRO1 | -
r_3005: PC (1-16:1, 2-16:1) diacylglycerol (1-18:1, 2-18:1) acyltransferase, ER membrane | diglyceride (1-18:1, 2-18:1) + phosphatidylcholine (1-16:1, 2-16:1) <=> triglyceride (1-18:1, 2-18:1, 3-16:1) + 1-acylglycerophosphocholine (16:1) | endoplasmic reticulum membrane | 2.3.1.158 | LRO1 | -
r_3007: PC (1-18:1, 2-16:1) diacylglycerol (1-18:1, 2-18:1) acyltransferase, ER membrane | diglyceride (1-18:1, 2-18:1) + phosphatidylcholine (1-18:1, 2-16:1) <=> triglyceride (1-18:1, 2-18:1, 3-16:1) + 1-acylglycerophosphocholine (18:1) | endoplasmic reticulum membrane | 2.3.1.158 | LRO1 | -
r_3011: PC (1-18:1, 2-18:1) diacylglycerol (1-18:1, 2-18:1) acyltransferase, ER membrane | diglyceride (1-18:1, 2-18:1) + phosphatidylcholine (1-18:1, 2-18:1) <=> triglyceride (1-18:1, 2-18:1, 3-18:1) + 1-acylglycerophosphocholine (18:1) | endoplasmic reticulum membrane | 2.3.1.158 | LRO1 | -
r_2944: PE (1-16:0, 2-18:1) diacylglycerol (1-18:1, 2-18:1) acyltransferase, ER membrane | diglyceride (1-18:1, 2-18:1) + phosphatidylethanolamine (1-16:0, 2-18:1) <=> triglyceride (1-18:1, 2-18:1, 3-18:1) + 1-acylglycerophosphoethanolamine (16:0) | endoplasmic reticulum membrane | 2.3.1.158 | LRO1 | -
r_2945: PE (1-16:1, 2-18:1) diacylglycerol (1-18:1, 2-18:1) acyltransferase, ER membrane | diglyceride (1-18:1, 2-18:1) + phosphatidylethanolamine (1-16:1, 2-18:1) <=> triglyceride (1-18:1, 2-18:1, 3-18:1) + 1-acylglycerophosphoethanolamine (16:1) | endoplasmic reticulum membrane | 2.3.1.158 | LRO1 | -
r_2946: PE (1-18:0, 2-18:1) diacylglycerol (1-18:1, 2-18:1) acyltransferase, ER membrane | diglyceride (1-18:1, 2-18:1) + phosphatidylethanolamine (1-18:0, 2-18:1) <=> triglyceride (1-18:1, 2-18:1, 3-18:1) + 1-acylglycerophosphoethanolamine (18:0) | endoplasmic reticulum membrane | 2.3.1.158 | LRO1 | -
r_2947: PE (1-18:1, 2-18:1) diacylglycerol (1-18:1, 2-18:1) acyltransferase, ER membrane | diglyceride (1-18:1, 2-18:1) + phosphatidylethanolamine (1-18:1, 2-18:1) <=> triglyceride (1-18:1, 2-18:1, 3-18:1) + 1-acylglycerophosphoethanolamine (18:1) | endoplasmic reticulum membrane | 2.3.1.158 | LRO1 | -
r_3008: PC (1-16:0, 2-18:1) diacylglycerol (1-18:1, 2-18:1) acyltransferase, ER membrane | diglyceride (1-18:1, 2-18:1) + phosphatidylcholine (1-16:0, 2-18:1) <=> triglyceride (1-18:1, 2-18:1, 3-18:1) + 1-acylglycerophosphocholine (16:0) | endoplasmic reticulum membrane | 2.3.1.158 | LRO1 | -
r_3009: PC (1-16:1, 2-18:1) diacylglycerol (1-18:1, 2-18:1) acyltransferase, ER membrane | diglyceride (1-18:1, 2-18:1) + phosphatidylcholine (1-16:1, 2-18:1) <=> triglyceride (1-18:1, 2-18:1, 3-18:1) + 1-acylglycerophosphocholine (16:1) | endoplasmic reticulum membrane | 2.3.1.158 | LRO1 | -
r_3010: PC (1-18:0, 2-18:1) diacylglycerol (1-18:1, 2-18:1) acyltransferase, ER membrane | diglyceride (1-18:1, 2-18:1) + phosphatidylcholine (1-18:0, 2-18:1) <=> triglyceride (1-18:1, 2-18:1, 3-18:1) + 1-acylglycerophosphocholine (18:0) | endoplasmic reticulum membrane | 2.3.1.158 | LRO1 | -
r_2384: diacylglycerol acyltransferase (1-16:0, 2-16:1, 3-18:0), ER membrane | stearoyl-CoA + diglyceride (1-16:0, 2-16:1) => CoA + triglyceride (1-16:0, 2-16:1, 3-18:0) | endoplasmic reticulum membrane | 2.3.1.20, 2.3.1.22, 2.3.1.26 | ARE1 or ARE2 or DGA1 | -
r_2392: diacylglycerol acyltransferase (1-16:0, 2-16:1, 3-18:1), ER membrane | oleoyl-CoA + diglyceride (1-16:0, 2-16:1) => CoA + triglyceride (1-16:0, 2-16:1, 3-18:1) | endoplasmic reticulum membrane | 2.3.1.20, 2.3.1.22, 2.3.1.26 | ARE1 or ARE2 or DGA1 | -
r_2333: 1-acyl-sn-glycerol-3-phosphate acyltransferase (1-16:0, 2-18:1), ER membrane | oleoyl-CoA + 1-acyl-sn-glycerol 3-phosphate (16:0) => CoA + phosphatidate (1-16:0, 2-18:1) | endoplasmic reticulum membrane | 2.3.1.23, 2.3.1.51 | SLC1 or ALE1 | -
r_2345: PA phosphatase (1-16:0, 2-18:1), ER membrane | H2O + phosphatidate (1-16:0, 2-18:1) => phosphate + diglyceride (1-16:0, 2-18:1) | endoplasmic reticulum membrane | 3.1.3.4 | PAH1 | -
r_2369: diacylglycerol acyltransferase (1-16:0, 2-18:1, 3-16:0), ER membrane | palmitoyl-CoA + diglyceride (1-16:0, 2-18:1) => CoA + triglyceride (1-16:0, 2-18:1, 3-16:0) | endoplasmic reticulum membrane | 2.3.1.20, 2.3.1.22, 2.3.1.26 | ARE1 or ARE2 or DGA1 | -
r_2377: diacylglycerol acyltransferase (1-16:0, 2-18:1, 3-16:1), ER membrane | palmitoleoyl-CoA(4-) + diglyceride (1-16:0, 2-18:1) => CoA + triglyceride (1-16:0, 2-18:1, 3-16:1) | endoplasmic reticulum membrane | 2.3.1.20, 2.3.1.22, 2.3.1.26 | ARE1 or ARE2 or DGA1 | -
r_2385: diacylglycerol acyltransferase (1-16:0, 2-18:1, 3-18:0), ER membrane | stearoyl-CoA + diglyceride (1-16:0, 2-18:1) => CoA + triglyceride (1-16:0, 2-18:1, 3-18:0) | endoplasmic reticulum membrane | 2.3.1.20, 2.3.1.22, 2.3.1.26 | ARE1 or ARE2 or DGA1 | -
r_2393: diacylglycerol acyltransferase (1-16:0, 2-18:1, 3-18:1), ER membrane | oleoyl-CoA + diglyceride (1-16:0, 2-18:1) => CoA + triglyceride (1-16:0, 2-18:1, 3-18:1) | endoplasmic reticulum membrane | 2.3.1.20, 2.3.1.22, 2.3.1.26 | ARE1 or ARE2 or DGA1 | -
r_2309: glycerol-3-phosphate acyltransferase (16:1), ER membrane | palmitoleoyl-CoA(4-) + glycerol 3-phosphate => CoA + 1-acyl-sn-glycerol 3-phosphate (16:1) | endoplasmic reticulum membrane | 2.3.1.15, 2.3.1.42 | SCT1 or GPT2 | -
r_2334: 1-acyl-sn-glycerol-3-phosphate acyltransferase (1-16:1, 2-16:1), ER membrane | palmitoleoyl-CoA(4-) + 1-acyl-sn-glycerol 3-phosphate (16:1) => CoA + phosphatidate (1-16:1, 2-16:1) | endoplasmic reticulum membrane | 2.3.1.23, 2.3.1.51 | ALE1 | -
r_2346: PA phosphatase (1-16:1, 2-16:1), ER membrane | H2O + phosphatidate (1-16:1, 2-16:1) => phosphate + diglyceride (1-16:1, 2-16:1) | endoplasmic reticulum membrane | 3.1.3.4 | PAH1 | -
r_2370: diacylglycerol acyltransferase (1-16:1, 2-16:1, 3-16:0), ER membrane | palmitoyl-CoA + diglyceride (1-16:1, 2-16:1) => CoA + triglyceride (1-16:1, 2-16:1, 3-16:0) | endoplasmic reticulum membrane | 2.3.1.20, 2.3.1.22, 2.3.1.26 | ARE1 or ARE2 or DGA1 | -
r_2378: diacylglycerol acyltransferase (1-16:1, 2-16:1, 3-16:1), ER membrane | palmitoleoyl-CoA(4-) + diglyceride (1-16:1, 2-16:1) => CoA + triglyceride (1-16:1, 2-16:1, 3-16:1) | endoplasmic reticulum membrane | 2.3.1.20, 2.3.1.22, 2.3.1.26 | ARE1 or ARE2 or DGA1 | -
r_2386: diacylglycerol acyltransferase (1-16:1, 2-16:1, 3-18:0), ER membrane | stearoyl-CoA + diglyceride (1-16:1, 2-16:1) => CoA + triglyceride (1-16:1, 2-16:1, 3-18:0) | endoplasmic reticulum membrane | 2.3.1.20, 2.3.1.22, 2.3.1.26 | ARE1 or ARE2 or DGA1 | -
r_2394: diacylglycerol acyltransferase (1-16:1, 2-16:1, 3-18:1), ER membrane | oleoyl-CoA + diglyceride (1-16:1, 2-16:1) => CoA + triglyceride (1-16:1, 2-16:1, 3-18:1) | endoplasmic reticulum membrane | 2.3.1.20, 2.3.1.22, 2.3.1.26 | ARE1 or ARE2 or DGA1 | -
r_2335: 1-acyl-sn-glycerol-3-phosphate acyltransferase (1-16:1, 2-18:1), ER membrane | oleoyl-CoA + 1-acyl-sn-glycerol 3-phosphate (16:1) => CoA + phosphatidate (1-16:1, 2-18:1) | endoplasmic reticulum membrane | 2.3.1.23, 2.3.1.51 | SLC1 or ALE1 | -
r_2347: PA phosphatase (1-16:1, 2-18:1), ER membrane | H2O + phosphatidate (1-16:1, 2-18:1) => phosphate + diglyceride (1-16:1, 2-18:1) | endoplasmic reticulum membrane | 3.1.3.4 | PAH1 | -
r_2371: diacylglycerol acyltransferase (1-16:1, 2-18:1, 3-16:0), ER membrane | palmitoyl-CoA + diglyceride (1-16:1, 2-18:1) => CoA + triglyceride (1-16:1, 2-18:1, 3-16:0) | endoplasmic reticulum membrane | 2.3.1.20, 2.3.1.22, 2.3.1.26 | ARE1 or ARE2 or DGA1 | -
r_2379: diacylglycerol acyltransferase (1-16:1, 2-18:1, 3-16:1), ER membrane | palmitoleoyl-CoA(4-) + diglyceride (1-16:1, 2-18:1) => CoA + triglyceride (1-16:1, 2-18:1, 3-16:1) | endoplasmic reticulum membrane | 2.3.1.20, 2.3.1.22, 2.3.1.26 | ARE1 or ARE2 or DGA1 | -
r_2387: diacylglycerol acyltransferase (1-16:1, 2-18:1, 3-18:0), ER membrane | stearoyl-CoA + diglyceride (1-16:1, 2-18:1) => CoA + triglyceride (1-16:1, 2-18:1, 3-18:0) | endoplasmic reticulum membrane | 2.3.1.20, 2.3.1.22, 2.3.1.26 | ARE1 or ARE2 or DGA1 | -
r_2395: diacylglycerol acyltransferase (1-16:1, 2-18:1, 3-18:1), ER membrane | oleoyl-CoA + diglyceride (1-16:1, 2-18:1) => CoA + triglyceride (1-16:1, 2-18:1, 3-18:1) | endoplasmic reticulum membrane | 2.3.1.20, 2.3.1.22, 2.3.1.26 | ARE1 or ARE2 or DGA1 | -
r_2310: glycerol-3-phosphate acyltransferase (18:0), ER membrane | stearoyl-CoA + glycerol 3-phosphate => CoA + 1-acyl-sn-glycerol 3-phosphate (18:0) | endoplasmic reticulum membrane | 2.3.1.15, 2.3.1.42 | GPT2 | -
r_2336: 1-acyl-sn-glycerol-3-phosphate acyltransferase (1-18:0, 2-16:1), ER membrane | palmitoleoyl-CoA(4-) + 1-acyl-sn-glycerol 3-phosphate (18:0) => CoA + phosphatidate (1-18:0, 2-16:1) | endoplasmic reticulum membrane | 2.3.1.23, 2.3.1.51 | ALE1 | -
r_2348: PA phosphatase (1-18:0, 2-16:1), ER membrane | H2O + phosphatidate (1-18:0, 2-16:1) => phosphate + diglyceride (1-18:0, 2-16:1) | endoplasmic reticulum membrane | 3.1.3.4 | PAH1 | -
r_2372: diacylglycerol acyltransferase (1-18:0, 2-16:1, 3-16:0), ER membrane | palmitoyl-CoA + diglyceride (1-18:0, 2-16:1) => CoA + triglyceride (1-18:0, 2-16:1, 3-16:0) | endoplasmic reticulum membrane | 2.3.1.20, 2.3.1.22, 2.3.1.26 | ARE1 or ARE2 or DGA1 | -
r_2380: diacylglycerol acyltransferase (1-18:0, 2-16:1, 3-16:1), ER membrane | palmitoleoyl-CoA(4-) + diglyceride (1-18:0, 2-16:1) => CoA + triglyceride (1-18:0, 2-16:1, 3-16:1) | endoplasmic reticulum membrane | 2.3.1.20, 2.3.1.22, 2.3.1.26 | ARE1 or ARE2 or DGA1 | -
r_2388: diacylglycerol acyltransferase (1-18:0, 2-16:1, 3-18:0), ER membrane | stearoyl-CoA + diglyceride (1-18:0, 2-16:1) => CoA + triglyceride (1-18:0, 2-16:1, 3-18:0) | endoplasmic reticulum membrane | 2.3.1.20, 2.3.1.22, 2.3.1.26 | ARE1 or ARE2 or DGA1 | -
r_2396: diacylglycerol acyltransferase (1-18:0, 2-16:1, 3-18:1), ER membrane | oleoyl-CoA + diglyceride (1-18:0, 2-16:1) => CoA + triglyceride (1-18:0, 2-16:1, 3-18:1) | endoplasmic reticulum membrane | 2.3.1.20, 2.3.1.22, 2.3.1.26 | ARE1 or ARE2 or DGA1 | -
r_2337: 1-acyl-sn-glycerol-3-phosphate acyltransferase (1-18:0, 2-18:1), ER membrane | oleoyl-CoA + 1-acyl-sn-glycerol 3-phosphate (18:0) => CoA + phosphatidate (1-18:0, 2-18:1) | endoplasmic reticulum membrane | 2.3.1.23, 2.3.1.51 | SLC1 or ALE1 | -
r_2349: PA phosphatase (1-18:0, 2-18:1), ER membrane | H2O + phosphatidate (1-18:0, 2-18:1) => phosphate + diglyceride (1-18:0, 2-18:1) | endoplasmic reticulum membrane | 3.1.3.4 | PAH1 | -
r_2373: diacylglycerol acyltransferase (1-18:0, 2-18:1, 3-16:0), ER membrane | palmitoyl-CoA + diglyceride (1-18:0, 2-18:1) => CoA + triglyceride (1-18:0, 2-18:1, 3-16:0) | endoplasmic reticulum membrane | 2.3.1.20, 2.3.1.22, 2.3.1.26 | ARE1 or ARE2 or DGA1 | -
r_2381: diacylglycerol acyltransferase (1-18:0, 2-18:1, 3-16:1), ER membrane | palmitoleoyl-CoA(4-) + diglyceride (1-18:0, 2-18:1) => CoA + triglyceride (1-18:0, 2-18:1, 3-16:1) | endoplasmic reticulum membrane | 2.3.1.20, 2.3.1.22, 2.3.1.26 | ARE1 or ARE2 or DGA1 | -
r_2389: diacylglycerol acyltransferase (1-18:0, 2-18:1, 3-18:0), ER membrane | stearoyl-CoA + diglyceride (1-18:0, 2-18:1) => CoA + triglyceride (1-18:0, 2-18:1, 3-18:0) | endoplasmic reticulum membrane | 2.3.1.20, 2.3.1.22, 2.3.1.26 | ARE1 or ARE2 or DGA1 | -
r_2397: diacylglycerol acyltransferase (1-18:0, 2-18:1, 3-18:1), ER membrane | oleoyl-CoA + diglyceride (1-18:0, 2-18:1) => CoA + triglyceride (1-18:0, 2-18:1, 3-18:1) | endoplasmic reticulum membrane | 2.3.1.20, 2.3.1.22, 2.3.1.26 | ARE1 or ARE2 or DGA1 | -
r_2311: glycerol-3-phosphate acyltransferase (18:1), ER membrane | oleoyl-CoA + glycerol 3-phosphate => CoA + 1-acyl-sn-glycerol 3-phosphate (18:1) | endoplasmic reticulum membrane | 2.3.1.15, 2.3.1.42 | GPT2 | -
r_2338: 1-acyl-sn-glycerol-3-phosphate acyltransferase (1-18:1, 2-16:1), ER membrane | palmitoleoyl-CoA(4-) + 1-acyl-sn-glycerol 3-phosphate (18:1) => CoA + phosphatidate (1-18:1, 2-16:1) | endoplasmic reticulum membrane | 2.3.1.23, 2.3.1.51 | ALE1 | -
r_2350: PA phosphatase (1-18:1, 2-16:1), ER membrane | H2O + phosphatidate (1-18:1, 2-16:1) => phosphate + diglyceride (1-18:1, 2-16:1) | endoplasmic reticulum membrane | 3.1.3.4 | PAH1 | -
r_2374: diacylglycerol acyltransferase (1-18:1, 2-16:1, 3-16:0), ER membrane | palmitoyl-CoA + diglyceride (1-18:1, 2-16:1) => CoA + triglyceride (1-18:1, 2-16:1, 3-16:0) | endoplasmic reticulum membrane | 2.3.1.20, 2.3.1.22, 2.3.1.26 | ARE1 or ARE2 or DGA1 | -
r_2382: diacylglycerol acyltransferase (1-18:1, 2-16:1, 3-16:1), ER membrane | palmitoleoyl-CoA(4-) + diglyceride (1-18:1, 2-16:1) => CoA + triglyceride (1-18:1, 2-16:1, 3-16:1) | endoplasmic reticulum membrane | 2.3.1.20, 2.3.1.22, 2.3.1.26 | ARE1 or ARE2 or DGA1 | -
r_2390: diacylglycerol acyltransferase (1-18:1, 2-16:1, 3-18:0), ER membrane | stearoyl-CoA + diglyceride (1-18:1, 2-16:1) => CoA + triglyceride (1-18:1, 2-16:1, 3-18:0) | endoplasmic reticulum membrane | 2.3.1.20, 2.3.1.22, 2.3.1.26 | ARE1 or ARE2 or DGA1 | -
r_2398: diacylglycerol acyltransferase (1-18:1, 2-16:1, 3-18:1), ER membrane | oleoyl-CoA + diglyceride (1-18:1, 2-16:1) => CoA + triglyceride (1-18:1, 2-16:1, 3-18:1) | endoplasmic reticulum membrane | 2.3.1.20, 2.3.1.22, 2.3.1.26 | ARE1 or ARE2 or DGA1 | -
r_2339: 1-acyl-sn-glycerol-3-phosphate acyltransferase (1-18:1, 2-18:1), ER membrane | oleoyl-CoA + 1-acyl-sn-glycerol 3-phosphate (18:1) => CoA + phosphatidate (1-18:1, 2-18:1) | endoplasmic reticulum membrane | 2.3.1.23, 2.3.1.51 | SLC1 or ALE1 | -
r_2351: PA phosphatase (1-18:1, 2-18:1), ER membrane | H2O + phosphatidate (1-18:1, 2-18:1) => phosphate + diglyceride (1-18:1, 2-18:1) | endoplasmic reticulum membrane | 3.1.3.4 | PAH1 | -
r_2375: diacylglycerol acyltransferase (1-18:1, 2-18:1, 3-16:0), ER membrane | palmitoyl-CoA + diglyceride (1-18:1, 2-18:1) => CoA + triglyceride (1-18:1, 2-18:1, 3-16:0) | endoplasmic reticulum membrane | 2.3.1.20, 2.3.1.22, 2.3.1.26 | ARE1 or ARE2 or DGA1 | -
r_2383: diacylglycerol acyltransferase (1-18:1, 2-18:1, 3-16:1), ER membrane | palmitoleoyl-CoA(4-) + diglyceride (1-18:1, 2-18:1) => CoA + triglyceride (1-18:1, 2-18:1, 3-16:1) | endoplasmic reticulum membrane | 2.3.1.20, 2.3.1.22, 2.3.1.26 | ARE1 or ARE2 or DGA1 | -
r_2391: diacylglycerol acyltransferase (1-18:1, 2-18:1, 3-18:0), ER membrane | stearoyl-CoA + diglyceride (1-18:1, 2-18:1) => CoA + triglyceride (1-18:1, 2-18:1, 3-18:0) | endoplasmic reticulum membrane | 2.3.1.20, 2.3.1.22, 2.3.1.26 | ARE1 or ARE2 or DGA1 | -
r_2399: diacylglycerol acyltransferase (1-18:1, 2-18:1, 3-18:1), ER membrane | oleoyl-CoA + diglyceride (1-18:1, 2-18:1) => CoA + triglyceride (1-18:1, 2-18:1, 3-18:1) | endoplasmic reticulum membrane | 2.3.1.20, 2.3.1.22, 2.3.1.26 | ARE1 or ARE2 or DGA1 | -
r_2312: dihydroxyacetone phosphate acyltransferase (16:0), ER membrane | palmitoyl-CoA + dihydroxyacetone phosphate => CoA + acylglycerone phosphate (16:0) | endoplasmic reticulum membrane | 2.3.1.15, 2.3.1.42 | SCT1 or GPT2 | -
r_2313: dihydroxyacetone phosphate acyltransferase (16:1), ER membrane | palmitoleoyl-CoA(4-) + dihydroxyacetone phosphate => CoA + acylglycerone phosphate (16:1) | endoplasmic reticulum membrane | 2.3.1.15, 2.3.1.42 | SCT1 or GPT2 | -
r_2314: dihydroxyacetone phosphate acyltransferase (18:0), ER membrane | stearoyl-CoA + dihydroxyacetone phosphate => CoA + acylglycerone phosphate (18:0) | endoplasmic reticulum membrane | 2.3.1.15, 2.3.1.42 | GPT2 | -
r_2315: dihydroxyacetone phosphate acyltransferase (18:1), ER membrane | oleoyl-CoA + dihydroxyacetone phosphate => CoA + acylglycerone phosphate (18:1) | endoplasmic reticulum membrane | 2.3.1.15, 2.3.1.42 | GPT2 | -
r_2316: glycerol-3-phosphate acyltransferase (16:0), lipid particle | glycerol 3-phosphate + palmitoyl-CoA => CoA + 1-acyl-sn-glycerol 3-phosphate (16:0) | lipid particle | 2.3.1.15, 2.3.1.42 | GPT2 | -
r_2340: 1-acyl-sn-glycerol-3-phosphate acyltransferase (1-16:0, 2-18:1), lipid particle | oleoyl-CoA + 1-acyl-sn-glycerol 3-phosphate (16:0) => CoA + phosphatidate (1-16:0, 2-18:1) | lipid particle | 2.3.1.51, 3.1.1.3 | SLC1 or TGL4 or TGL5 | -
r_2317: glycerol-3-phosphate acyltransferase (16:1), lipid particle | glycerol 3-phosphate + palmitoleoyl-CoA(4-) => CoA + 1-acyl-sn-glycerol 3-phosphate (16:1) | lipid particle | 2.3.1.15, 2.3.1.42 | GPT2 | -
r_2341: 1-acyl-sn-glycerol-3-phosphate acyltransferase (1-16:1, 2-18:1), lipid particle | oleoyl-CoA + 1-acyl-sn-glycerol 3-phosphate (16:1) => CoA + phosphatidate (1-16:1, 2-18:1) | lipid particle | 2.3.1.51, 3.1.1.3 | SLC1 or TGL4 or TGL5 | -